# Arginine and proline metabolism - Bartonella sp. WD16.2
KEGG pathway barw00330
Organism: Bartonella sp. WD16.2 (Prokaryotes > Bacteria > Alphaproteobacteria > Bartonella)
Projected from a reference pathway through KEGG orthologs, so not all of it need apply to this organism.
Class: Metabolism > Amino acid metabolism

Proline biosynthesis, glutamate => proline (module M00015, complete in this genome):
Step 1: L-Glutamate => L-Glutamyl 5-phosphate. ATP + L-Glutamate <=> ADP + L-Glutamyl 5-phosphate (R00239, EC 2.7.2.11). Catalysed by glutamate 5-kinase: BWD162_001660.
Step 2: L-Glutamyl 5-phosphate => L-Glutamate 5-semialdehyde. L-Glutamate 5-semialdehyde + Orthophosphate + NADP+ <=> L-Glutamyl 5-phosphate + NADPH + H+ (R03313, EC 1.2.1.41). Catalysed by glutamate-5-semialdehyde dehydrogenase: BWD162_001670.
Step 3: L-Glutamate 5-semialdehyde <=> (S)-1-Pyrroline-5-carboxylate. L-Glutamate 5-semialdehyde <=> (S)-1-Pyrroline-5-carboxylate + H2O (R03314). Non-enzymatic.
Step 4: (S)-1-Pyrroline-5-carboxylate <=> L-Proline. L-Proline + NADP+ <=> (S)-1-Pyrroline-5-carboxylate + NADPH + H+ (R01251, EC 1.5.1.2). Catalysed by pyrroline-5-carboxylate reductase: BWD162_010070.

Further reactions:
* N4-Acetylaminobutanal => 4-Acetamidobutanoate. N4-Acetylaminobutanal + NAD+ + H2O <=> 4-Acetamidobutanoate + NADH + H+ (R05050, EC 1.2.1.3). Catalysed by aldehyde dehydrogenase (NAD+): BWD162_001250.
* gamma-L-Glutamylputrescine => gamma-Glutamyl-gamma-aminobutyraldehyde. gamma-L-Glutamylputrescine + H2O + Oxygen <=> gamma-Glutamyl-gamma-aminobutyraldehyde + Ammonia + Hydrogen peroxide (R07415, EC 1.4.3.-). Catalysed by gamma-glutamylputrescine oxidase: BWD162_001330.
* (S)-1-Pyrroline-5-carboxylate <=> L-Proline. L-Proline + NAD+ <=> (S)-1-Pyrroline-5-carboxylate + NADH + H+ (R01248, EC 1.5.1.2). Catalysed by pyrroline-5-carboxylate reductase: BWD162_010070.
* L-Ornithine => Putrescine. L-Ornithine <=> Putrescine + CO2 (R00670, EC 4.1.1.17). Catalysed by ornithine decarboxylase: BWD162_010330.
* 4-Aminobutyraldehyde => 4-Aminobutanoate. 4-Aminobutyraldehyde + NADP+ + H2O <=> 4-Aminobutanoate + NADPH + H+ (R01986, EC 1.2.1.3). Catalysed by aldehyde dehydrogenase (NAD+): BWD162_001250.
* 4-Aminobutyraldehyde => 4-Aminobutanoate. 4-Aminobutyraldehyde + NAD+ + H2O <=> 4-Aminobutanoate + NADH + H+ (R02549, EC 1.2.1.3). Catalysed by aldehyde dehydrogenase (NAD+): BWD162_001250.
* Carboxyspermidine => Spermidine. Carboxyspermidine <=> Spermidine + CO2 (R09081, EC 4.1.1.96). Catalysed by carboxynorspermidine decarboxylase: BWD162_014530.
* Creatinine <=> Creatine. Creatinine + H2O <=> Creatine (R01884, EC 3.5.2.10). Catalysed by creatinine amidohydrolase: BWD162_010730.
* L-1-Pyrroline-3-hydroxy-5-carboxylate => Hydroxyproline. Hydroxyproline + NAD+ <=> L-1-Pyrroline-3-hydroxy-5-carboxylate + NADH + H+ (R03291, EC 1.5.1.2). Catalysed by pyrroline-5-carboxylate reductase: BWD162_010070.
* L-1-Pyrroline-3-hydroxy-5-carboxylate => Hydroxyproline. Hydroxyproline + NADP+ <=> L-1-Pyrroline-3-hydroxy-5-carboxylate + NADPH + H+ (R03293, EC 1.5.1.2). Catalysed by pyrroline-5-carboxylate reductase: BWD162_010070.
* L-erythro-4-Hydroxyglutamate => (4R)-4-Hydroxy-2-oxoglutarate. L-erythro-4-Hydroxyglutamate + 2-Oxoglutarate <=> (4R)-4-Hydroxy-2-oxoglutarate + L-Glutamate (R05052, EC 2.6.1.1). Catalysed by aspartate aminotransferase: BWD162_009500.
* Carboxynorspermidine => Norspermidine. Carboxynorspermidine <=> Norspermidine + CO2 (R09082, EC 4.1.1.96). Catalysed by carboxynorspermidine decarboxylase: BWD162_014530.

Modules complete in this genome:
* Proline biosynthesis, glutamate => proline (M00015)
